Carbon metabolism - Bacillus velezensis CAU B946
KEGG pathway baq01200
Organism: Bacillus velezensis CAU B946 (Prokaryotes > Bacteria > Bacilli > Bacillus)
Derived from the reference map by orthology, which does not show that the pathway is active here.
Class: Pathway map

Carbon metabolism is the most basic aspect of life. This map presents an overall view of central carbon metabolism, where the number of carbons is shown for each compound denoted by a circle, excluding a cofactor (CoA, CoM, THF, or THMPT) that is replaced by an asterisk. The map contains carbon utilization pathways of glycolysis (map00010), pentose phosphate pathway (map00030), and citrate cycle (map00020), and six known carbon fixation pathways (map00710 and map00720) as well as some pathways of methane metabolism (map00680). The six carbon fixation pathways are: (1) reductive pentose phosphate cycle (Calvin cycle) in plants and cyanobacteria that perform oxygenic photosynthesis, (2) reductive citrate cycle in photosynthetic green sulfur bacteria and some chemolithoautotrophs, (3) 3-hydroxypropionate bi-cycle in photosynthetic green nonsulfur bacteria, two variants of 4-hydroxybutyrate pathways in Crenarchaeota called (4) hydroxypropionate-hydroxybutyrate cycle and (5) dicarboxylate-hydroxybutyrate cycle, and (6) reductive acetyl-CoA pathway in methanogenic bacteria.

Pentose phosphate pathway (Pentose phosphate cycle) (module M00004, complete in this genome):
1. beta-D-Glucose 6-phosphate => D-Glucono-1,5-lactone 6-phosphate. beta-D-Glucose 6-phosphate + NADP+ <=> D-Glucono-1,5-lactone 6-phosphate + NADPH + H+ (R02736, EC 1.1.1.363, 1.1.1.49). Catalysed by glucose-6-phosphate 1-dehydrogenase: zwf (BACAU_2229). Alternatively: beta-D-Glucose 6-phosphate + NAD+ <=> D-Glucono-1,5-lactone 6-phosphate + NADH + H+ (R10907, EC 1.1.1.363). Catalysed by glucose-6-phosphate 1-dehydrogenase: zwf.
2. D-Glucono-1,5-lactone 6-phosphate => 6-Phospho-D-gluconate. D-Glucono-1,5-lactone 6-phosphate + H2O <=> 6-Phospho-D-gluconate (R02035, EC 3.1.1.31). Catalysed by 6-phosphogluconolactonase: ykgB (BACAU_1263).
3. 6-Phospho-D-gluconate => D-Ribulose 5-phosphate. 6-Phospho-D-gluconate + NADP+ <=> D-Ribulose 5-phosphate + CO2 + NADPH + H+ (R01528, EC 1.1.1.44). Catalysed by 6-phosphogluconate dehydrogenase: gnd (BACAU_2230). Alternatively: 6-Phospho-D-gluconate + NAD+ <=> D-Ribulose 5-phosphate + CO2 + NADH + H+ (R10221, EC 1.1.1.343). Catalysed by 6-phosphogluconate dehydrogenase: gnd.
4. D-Ribulose 5-phosphate <=> D-Xylulose 5-phosphate (R01529, EC 5.1.3.1). Catalysed by ribulose-phosphate 3-epimerase: rpe (BACAU_1533).
5. From the product of step 3: D-Ribulose 5-phosphate <=> D-Ribose 5-phosphate. D-Ribose 5-phosphate <=> D-Ribulose 5-phosphate (R01056, EC 5.3.1.6). Catalysed by ribose 5-phosphate isomerase B: ywlF (BACAU_3442).
6. D-Ribose 5-phosphate + D-Xylulose 5-phosphate <=> Sedoheptulose 7-phosphate + D-Glyceraldehyde 3-phosphate. Sedoheptulose 7-phosphate + D-Glyceraldehyde 3-phosphate <=> D-Ribose 5-phosphate + D-Xylulose 5-phosphate (R01641, EC 2.2.1.1). Catalysed by transketolase: tkt (BACAU_1728).
7. Sedoheptulose 7-phosphate + D-Glyceraldehyde 3-phosphate <=> D-Erythrose 4-phosphate + D-Fructose 6-phosphate (R08575, EC 2.2.1.2). Catalysed by transaldolase: ywjH (BACAU_3461).
8. D-Erythrose 4-phosphate + D-Xylulose 5-phosphate <=> D-Fructose 6-phosphate + D-Glyceraldehyde 3-phosphate. D-Fructose 6-phosphate + D-Glyceraldehyde 3-phosphate <=> D-Erythrose 4-phosphate + D-Xylulose 5-phosphate (R01067, EC 2.2.1.1). Catalysed by transketolase: tkt.
9. D-Fructose 6-phosphate <=> alpha-D-Glucose 6-phosphate. alpha-D-Glucose 6-phosphate <=> D-Fructose 6-phosphate (R13199, EC 5.3.1.9). Catalysed by glucose-6-phosphate isomerase: pgi (BACAU_2870).
10. alpha-D-Glucose 6-phosphate <=> beta-D-Glucose 6-phosphate (R02739, EC 5.3.1.9). Catalysed by glucose-6-phosphate isomerase: pgi.

Glycolysis (Embden-Meyerhof pathway), glucose => pyruvate (module M00001, complete in this genome):
1. alpha-D-Glucose => alpha-D-Glucose 6-phosphate. ATP + alpha-D-Glucose <=> ADP + alpha-D-Glucose 6-phosphate (R01786, EC 2.7.1.2). Catalysed by glucokinase: glcK (BACAU_2330).
2. alpha-D-Glucose 6-phosphate <=> D-Fructose 6-phosphate. Reaction R13199 (pgi), as in step 9 of module M00004.
3. D-Fructose 6-phosphate => D-Fructose 1,6-bisphosphate. ATP + D-Fructose 6-phosphate <=> ADP + D-Fructose 1,6-bisphosphate (R00756, EC 2.7.1.11). Catalysed by 6-phosphofructokinase 1: pfkA (BACAU_2641).
4. D-Fructose 1,6-bisphosphate <=> Glycerone phosphate + D-Glyceraldehyde 3-phosphate (R01068, EC 4.1.2.13). Catalysed by fructose-bisphosphate aldolase, class II: fbaA (BACAU_3462).
5. Glycerone phosphate <=> D-Glyceraldehyde 3-phosphate. D-Glyceraldehyde 3-phosphate <=> Glycerone phosphate (R01015, EC 5.3.1.1). Catalysed by triosephosphate isomerase (TIM): tpiA (BACAU_3154).
6. D-Glyceraldehyde 3-phosphate <=> 3-Phospho-D-glyceroyl phosphate. D-Glyceraldehyde 3-phosphate + Orthophosphate + NAD+ <=> 3-Phospho-D-glyceroyl phosphate + NADH + H+ (R01061, EC 1.2.1.12, 1.2.1.59). Catalysed by glyceraldehyde 3-phosphate dehydrogenase (phosphorylating): gapA (BACAU_3156); glyceraldehyde-3-phosphate dehydrogenase (NAD(P)+) (phosphorylating): gapB (BACAU_2623). Alternatively: D-Glyceraldehyde 3-phosphate + Orthophosphate + NADP+ <=> 3-Phospho-D-glyceroyl phosphate + NADPH + H+ (R01063, EC 1.2.1.59). Catalysed by glyceraldehyde-3-phosphate dehydrogenase (NAD(P)+) (phosphorylating): gapB.
7. 3-Phospho-D-glyceroyl phosphate <=> 3-Phospho-D-glycerate. ATP + 3-Phospho-D-glycerate <=> ADP + 3-Phospho-D-glyceroyl phosphate (R01512, EC 2.7.2.3). Catalysed by phosphoglycerate kinase: pgk (BACAU_3155).
8. 3-Phospho-D-glycerate <=> 2-Phospho-D-glycerate. 2-Phospho-D-glycerate <=> 3-Phospho-D-glycerate (R01518, EC 5.4.2.12). Catalysed by 2,3-bisphosphoglycerate-independent phosphoglycerate mutase: pgm2 (BACAU_3153).
9. 2-Phospho-D-glycerate <=> Phosphoenolpyruvate. 2-Phospho-D-glycerate <=> Phosphoenolpyruvate + H2O (R00658, EC 4.2.1.11). Catalysed by enolase 1/2/3: eno (BACAU_3152).
10. Phosphoenolpyruvate => Pyruvate. ATP + Pyruvate <=> ADP + Phosphoenolpyruvate (R00200, EC 2.7.1.40). Catalysed by pyruvate kinase: pyk (BACAU_2640).

Citrate cycle (TCA cycle, Krebs cycle) (module M00009, complete in this genome):
1. Acetyl-CoA + Oxaloacetate <=> Citrate. Citrate + CoA <=> Acetyl-CoA + H2O + Oxaloacetate (R00351, EC 2.3.3.1, 2.3.3.5). Catalysed by citrate synthase: citA (BACAU_0930), mmgD (BACAU_2255), citZ (BACAU_2635).
2. Citrate => Isocitrate. Citrate <=> cis-Aconitate + H2O (R01325, EC 4.2.1.3). Catalysed by aconitate hydratase: acnA (BACAU_1739). Then: Isocitrate <=> cis-Aconitate + H2O (R01900, EC 4.2.1.3). Catalysed by aconitate hydratase: acnA. Alternatively: Citrate <=> Isocitrate (R01324, EC 4.2.1.3). Catalysed by aconitate hydratase: acnA.
3. Isocitrate => 2-Oxoglutarate. Isocitrate + NADP+ <=> Oxalosuccinate + NADPH + H+ (R01899, EC 1.1.1.42). Catalysed by isocitrate dehydrogenase: icd (BACAU_2634). Then: Oxalosuccinate <=> 2-Oxoglutarate + CO2 (R00268, EC 1.1.1.42). Catalysed by isocitrate dehydrogenase: icd. Alternatively: Isocitrate + NADP+ <=> 2-Oxoglutarate + CO2 + NADPH + H+ (R00267, EC 1.1.1.42). Catalysed by isocitrate dehydrogenase: icd.
4. 2-Oxoglutarate + Enzyme N6-(lipoyl)lysine => [Dihydrolipoyllysine-residue succinyltransferase] S-succinyldihydrolipoyllysine. 2-Oxoglutarate + Thiamin diphosphate <=> 3-Carboxy-1-hydroxypropyl-ThPP + CO2 (R00621, EC 1.2.4.2). Catalysed by 2-oxoglutarate dehydrogenase E1 component: sucA (BACAU_1913). Then: 3-Carboxy-1-hydroxypropyl-ThPP + Enzyme N6-(lipoyl)lysine <=> [Dihydrolipoyllysine-residue succinyltransferase] S-succinyldihydrolipoyllysine + Thiamin diphosphate (R03316, EC 1.2.4.2). Catalysed by 2-oxoglutarate dehydrogenase E1 component: sucA. Alternatively: 2-Oxoglutarate + Enzyme N6-(lipoyl)lysine <=> [Dihydrolipoyllysine-residue succinyltransferase] S-succinyldihydrolipoyllysine + CO2 (R01700, EC 1.2.4.2). Catalysed by 2-oxoglutarate dehydrogenase E1 component: sucA.
5. [Dihydrolipoyllysine-residue succinyltransferase] S-succinyldihydrolipoyllysine => Succinyl-CoA + Enzyme N6-(dihydrolipoyl)lysine. Succinyl-CoA + Enzyme N6-(dihydrolipoyl)lysine <=> CoA + [Dihydrolipoyllysine-residue succinyltransferase] S-succinyldihydrolipoyllysine (R02570, EC 2.3.1.61). Catalysed by 2-oxoglutarate dehydrogenase E2 component (dihydrolipoamide succinyltransferase): odhB (BACAU_1912).
6. Enzyme N6-(dihydrolipoyl)lysine => Enzyme N6-(lipoyl)lysine. Enzyme N6-(dihydrolipoyl)lysine + NAD+ <=> Enzyme N6-(lipoyl)lysine + NADH + H+ (R07618, EC 1.8.1.4). Catalysed by dihydrolipoyl dehydrogenase: acoL (BACAU_0809), pdhD (BACAU_1419), dld (BACAU_2247).
7. Succinyl-CoA <=> Succinate. ATP + Succinate + CoA <=> ADP + Orthophosphate + Succinyl-CoA (R00405, EC 6.2.1.5). Catalysed by succinyl-CoA synthetase alpha subunit: sucD (BACAU_1564); succinyl-CoA synthetase beta subunit: sucC (BACAU_1563).
8. Succinate <=> Fumarate. Quinone + Succinate <=> Hydroquinone + Fumarate (R02164, EC 1.3.5.1). Catalysed by succinate dehydrogenase flavoprotein subunit: sdhA (BACAU_2567); succinate dehydrogenase iron-sulfur subunit: sdhB (BACAU_2566); succinate dehydrogenase cytochrome b subunit: sdhC (BACAU_2568).
9. Fumarate <=> (S)-Malate. (S)-Malate <=> Fumarate + H2O (R01082, EC 4.2.1.2). Catalysed by fumarate hydratase, class II: fumC (BACAU_3040).
10. (S)-Malate <=> Oxaloacetate. (S)-Malate + NAD+ <=> Oxaloacetate + NADH + H+ (R00342, EC 1.1.1.37). Catalysed by malate dehydrogenase: mdh (BACAU_2633).

Methylcitrate cycle (module M00982, complete in this genome):
1. Oxaloacetate + Propanoyl-CoA <=> 2-Methylcitrate. 2-Methylcitrate + CoA <=> Propanoyl-CoA + Oxaloacetate + H2O (R00931, EC 2.3.3.5). Catalysed by 2-methylcitrate synthase: citZ.
2. 2-Methylcitrate => 2-Methyl-trans-aconitate. Reaction R11263. No gene is listed for this step.
3. 2-Methyl-trans-aconitate => (Z)-But-2-ene-1,2,3-tricarboxylate. Reaction R11264. No gene is listed for this step.
  Alternative to steps 2-3: 2-Methylcitrate => (Z)-But-2-ene-1,2,3-tricarboxylate. 2-Methylcitrate <=> (Z)-But-2-ene-1,2,3-tricarboxylate + H2O (R04424, EC 4.2.1.79). Catalysed by 2-methylcitrate dehydratase: prpD (BACAU_2254).
4. (Z)-But-2-ene-1,2,3-tricarboxylate <=> (2S,3R)-3-Hydroxybutane-1,2,3-tricarboxylate. (2S,3R)-3-Hydroxybutane-1,2,3-tricarboxylate <=> (Z)-But-2-ene-1,2,3-tricarboxylate + H2O (R04425, EC 4.2.1.99). Catalysed by aconitate hydratase A / 2-methylisocitrate dehydratase: acnA.
5. (2S,3R)-3-Hydroxybutane-1,2,3-tricarboxylate <=> Succinate. (2S,3R)-3-Hydroxybutane-1,2,3-tricarboxylate <=> Pyruvate + Succinate (R00409, EC 4.1.3.30). Catalysed by methylisocitrate lyase: prpB (BACAU_2253).
6. Succinate <=> Fumarate. Reaction R02164 (sdhA, sdhB, sdhC), as in step 8 of module M00009.
7. Fumarate <=> (S)-Malate. Reaction R01082 (fumC), as in step 9 of module M00009.
8. (S)-Malate <=> Oxaloacetate. Reaction R00342 (mdh), as in step 10 of module M00009.

Formaldehyde assimilation, ribulose monophosphate pathway (module M00345, complete in this genome):
1. D-Ribulose 5-phosphate + Formaldehyde <=> D-arabino-Hex-3-ulose 6-phosphate (R05338, EC 4.1.2.43). Catalysed by 3-hexulose-6-phosphate synthase: hxlA (BACAU_0303).
2. D-arabino-Hex-3-ulose 6-phosphate <=> D-Fructose 6-phosphate (R05339, EC 5.3.1.27). Catalysed by 6-phospho-3-hexuloisomerase: hxlB (BACAU_0302).
3. D-Fructose 6-phosphate => D-Fructose 1,6-bisphosphate. Reaction R00756 (pfkA), as in step 3 of module M00001.
4. D-Fructose 1,6-bisphosphate <=> D-Glyceraldehyde 3-phosphate. Reaction R01068 (fbaA), as in step 4 of module M00001.

Glycine cleavage system (module M00621, complete in this genome):
1. Glycine + Lipoylprotein <=> [Protein]-S8-aminomethyldihydrolipoyllysine + CO2 (R03425, EC 1.4.4.2). Catalysed by glycine cleavage system P protein (glycine dehydrogenase) subunit 1: gcvPA (BACAU_2301); glycine cleavage system P protein (glycine dehydrogenase) subunit 2: gcvPB (BACAU_2300).
2. [Protein]-S8-aminomethyldihydrolipoyllysine + Tetrahydrofolate <=> Dihydrolipoylprotein + 5,10-Methylenetetrahydrofolate + Ammonia (R04125, EC 2.1.2.10). Catalysed by glycine cleavage system T protein (aminomethyltransferase): gcvT (BACAU_2302).
3. Dihydrolipoylprotein => Lipoylprotein. Dihydrolipoylprotein + NAD+ <=> Lipoylprotein + NADH + H+ (R03815, EC 1.8.1.4). Catalysed by dihydrolipoyl dehydrogenase: acoL, pdhD, dld.
4. From the substrate of step 2: Glycine + Tetrahydrofolate => Ammonia + 5,10-Methylenetetrahydrofolate. Glycine + Tetrahydrofolate + NAD+ <=> 5,10-Methylenetetrahydrofolate + Ammonia + CO2 + NADH + H+ (R01221, EC 1.4.1.27). Catalysed by glycine cleavage system P protein (glycine dehydrogenase) subunit 1: gcvPA; glycine cleavage system P protein (glycine dehydrogenase) subunit 2: gcvPB; dihydrolipoyl dehydrogenase: acoL, pdhD, dld; glycine cleavage system T protein (aminomethyltransferase): gcvT; glycine cleavage system H protein: gcvH (BACAU_3014).

Serine biosynthesis, glycerate-3P => serine (module M00020, complete in this genome):
1. 3-Phospho-D-glycerate => 3-Phosphonooxypyruvate. 3-Phospho-D-glycerate + NAD+ <=> 3-Phosphonooxypyruvate + NADH + H+ (R01513, EC 1.1.1.95). Catalysed by D-3-phosphoglycerate dehydrogenase / 2-oxoglutarate reductase: yoaD (BACAU_1876), serA (BACAU_2131).
2. 3-Phosphonooxypyruvate => O-Phospho-L-serine. O-Phospho-L-serine + 2-Oxoglutarate <=> 3-Phosphonooxypyruvate + L-Glutamate (R04173, EC 2.6.1.52). Catalysed by phosphoserine aminotransferase: serC (BACAU_0987).
3. O-Phospho-L-serine => L-Serine. O-Phospho-L-serine + H2O <=> L-Serine + Orthophosphate (R00582, EC 3.1.3.3). Catalysed by phosphoserine phosphatase: ysaA (BACAU_2615).

Cysteine biosynthesis, serine => cysteine (module M00021, complete in this genome):
1. L-Serine => O-Acetyl-L-serine. L-Serine + Acetyl-CoA <=> O-Acetyl-L-serine + CoA (R00586, EC 2.3.1.30). Catalysed by serine O-acetyltransferase: cysE (BACAU_0093).
2. O-Acetyl-L-serine + Hydrogen sulfide => L-Cysteine. O-Acetyl-L-serine + Hydrogen sulfide <=> L-Cysteine + Acetate (R00897, EC 2.5.1.47). Catalysed by cysteine synthase: cysK (BACAU_0074), ytkP (BACAU_2723).

Phosphate acetyltransferase-acetate kinase pathway, acetyl-CoA => acetate (module M00579, complete in this genome):
1. Acetyl-CoA <=> Acetyl phosphate. Acetyl-CoA + Orthophosphate <=> CoA + Acetyl phosphate (R00230, EC 2.3.1.8). Catalysed by phosphate acetyltransferase: eutD (BACAU_3514).
2. Acetyl phosphate <=> Acetate. ATP + Acetate <=> ADP + Acetyl phosphate (R00315, EC 2.7.2.1). Catalysed by acetate kinase: ackA (BACAU_2658).

Reductive pentose phosphate cycle (Calvin cycle) (module M00165, partly present):
1. CO2 + D-Ribulose 1,5-bisphosphate => 3-Phospho-D-glycerate. Reaction R00024. No gene is listed for this step.
2. 3-Phospho-D-glycerate <=> 3-Phospho-D-glyceroyl phosphate. Reaction R01512 (pgk), as in step 7 of module M00001.
3. 3-Phospho-D-glyceroyl phosphate <=> D-Glyceraldehyde 3-phosphate. Reaction R01061 (gapA, gapB), as in step 6 of module M00001. Alternatively: Reaction R01063 (gapB), as in step 6 of module M00001.
4. D-Glyceraldehyde 3-phosphate <=> Glycerone phosphate. Reaction R01015 (tpiA), as in step 5 of module M00001.
5. D-Glyceraldehyde 3-phosphate + Glycerone phosphate <=> D-Fructose 1,6-bisphosphate. Reaction R01068 (fbaA), as in step 4 of module M00001.
6. D-Fructose 1,6-bisphosphate => D-Fructose 6-phosphate. D-Fructose 1,6-bisphosphate + H2O <=> D-Fructose 6-phosphate + Orthophosphate (R00762, EC 3.1.3.11). Catalysed by fructose-1,6-bisphosphatase II: glpX (BACAU_3459).
7. D-Fructose 6-phosphate + D-Glyceraldehyde 3-phosphate <=> D-Erythrose 4-phosphate + D-Xylulose 5-phosphate. Reaction R01067 (tkt), as in step 8 of module M00004.
8. D-Erythrose 4-phosphate + Glycerone phosphate => Sedoheptulose 1,7-bisphosphate. Sedoheptulose 1,7-bisphosphate <=> Glycerone phosphate + D-Erythrose 4-phosphate (R01829, EC 4.1.2.13). Catalysed by fructose-bisphosphate aldolase, class II: fbaA.
9. From the product of step 7: D-Erythrose 4-phosphate + D-Fructose 6-phosphate <=> Sedoheptulose 7-phosphate + D-Glyceraldehyde 3-phosphate. Reaction R08575 (ywjH), as in step 7 of module M00004.
10. From the product of step 8: Sedoheptulose 1,7-bisphosphate => Sedoheptulose 7-phosphate. Reaction R01845. No gene is listed for this step.
11. Sedoheptulose 7-phosphate + D-Glyceraldehyde 3-phosphate <=> D-Ribose 5-phosphate + D-Xylulose 5-phosphate. Reaction R01641 (tkt), as in step 6 of module M00004.
12. D-Ribose 5-phosphate <=> D-Ribulose 5-phosphate. Reaction R01056 (ywlF), as in step 5 of module M00004.
13. From the product of step 11: D-Xylulose 5-phosphate <=> D-Ribulose 5-phosphate. Reaction R01529 (rpe), as in step 4 of module M00004.
14. D-Ribulose 5-phosphate => D-Ribulose 1,5-bisphosphate. Reaction R01523. No gene is listed for this step.

Semi-phosphorylative Entner-Doudoroff pathway, gluconate => glycerate-3P (module M00308, partly present):
1. D-Gluconic acid => 2-Dehydro-3-deoxy-D-gluconate. Reaction R01538. No gene is listed for this step.
2. 2-Dehydro-3-deoxy-D-gluconate => 2-Dehydro-3-deoxy-6-phospho-D-gluconate. ATP + 2-Dehydro-3-deoxy-D-gluconate <=> ADP + 2-Dehydro-3-deoxy-6-phospho-D-gluconate (R01541, EC 2.7.1.45). Catalysed by 2-dehydro-3-deoxygluconokinase: kdgK (BACAU_1754).
3. 2-Dehydro-3-deoxy-6-phospho-D-gluconate <=> D-Glyceraldehyde 3-phosphate + Pyruvate (R05605, EC 4.1.2.14). Catalysed by 2-dehydro-3-deoxyphosphogluconate aldolase / (4S)-4-hydroxy-2-oxoglutarate aldolase: kdgA (BACAU_1756).
4. D-Glyceraldehyde 3-phosphate <=> 3-Phospho-D-glyceroyl phosphate. Reaction R01061 (gapA, gapB), as in step 6 of module M00001. Alternatively: Reaction R01063 (gapB), as in step 6 of module M00001.
5. 3-Phospho-D-glyceroyl phosphate <=> 3-Phospho-D-glycerate. Reaction R01512 (pgk), as in step 7 of module M00001.

Further reactions:
  Acetyl-CoA => Malonyl-CoA. ATP + Acetyl-CoA + HCO3- <=> ADP + Orthophosphate + Malonyl-CoA (R00742, EC 6.4.1.2). Catalysed by acetyl-CoA carboxylase, biotin carboxylase subunit: yngH (BACAU_1794), accC (BACAU_2280); acetyl-CoA carboxylase carboxyl transferase subunit alpha: accA (BACAU_2642); acetyl-CoA carboxylase carboxyl transferase subunit beta: accD (BACAU_2643); acetyl-CoA carboxylase biotin carboxyl carrier protein: BACAU_1793, accB (BACAU_2281).
  Propanoyl-CoA => (S)-Methylmalonyl-CoA. ATP + Propanoyl-CoA + HCO3- <=> ADP + Orthophosphate + (S)-Methylmalonyl-CoA (R01859, EC 6.4.1.3). Catalysed by propionyl-CoA carboxylase beta subunit: yqjD (BACAU_2235).
  (S)-Methylmalonyl-CoA => (R)-Methylmalonyl-CoA. (R)-Methylmalonyl-CoA <=> (S)-Methylmalonyl-CoA (R02765, EC 5.1.99.1). Catalysed by methylmalonyl-CoA/ethylmalonyl-CoA epimerase: yqjC (BACAU_2236).
  Crotonoyl-CoA <=> (S)-3-Hydroxybutanoyl-CoA. (S)-3-Hydroxybutanoyl-CoA <=> Crotonoyl-CoA + H2O (R03026, EC 4.2.1.150). Catalysed by short-chain-enoyl-CoA hydratase: yngF (BACAU_1791).
  (S)-3-Hydroxybutanoyl-CoA <=> Acetoacetyl-CoA. (S)-3-Hydroxybutanoyl-CoA + NAD+ <=> Acetoacetyl-CoA + NADH + H+ (R01975, EC 1.1.1.35). Catalysed by 3-hydroxyacyl-CoA dehydrogenase: fadN (BACAU_3018).
  Acetoacetyl-CoA <=> Acetyl-CoA. 2 Acetyl-CoA <=> CoA + Acetoacetyl-CoA (R00238, EC 2.3.1.9). Catalysed by acetyl-CoA C-acetyltransferase: yhfS (BACAU_1013), mmgA (BACAU_2258).
  (2S)-Ethylmalonyl-CoA <=> (2R)-Ethylmalonyl-CoA (R09979, EC 5.1.99.1). Catalysed by methylmalonyl-CoA/ethylmalonyl-CoA epimerase: yqjC.
  Pyruvate => Oxaloacetate. ATP + Pyruvate + HCO3- <=> ADP + Orthophosphate + Oxaloacetate (R00344, EC 6.4.1.1). Catalysed by pyruvate carboxylase: pyc (BACAU_1443).
  Hydrogen peroxide => Oxygen. 2 Hydrogen peroxide <=> Oxygen + 2 H2O (R00009, EC 1.11.1.6). Catalysed by catalase: katA (BACAU_0869), kat (BACAU_3616), katE (BACAU_3639).
  Glycine => L-Serine. 5,10-Methylenetetrahydrofolate + Glycine + H2O <=> Tetrahydrofolate + L-Serine (R00945, EC 2.1.2.1). Catalysed by glycine hydroxymethyltransferase: glyA (BACAU_3440).
  (S)-Malate <=> Pyruvate. (S)-Malate + NAD+ <=> Pyruvate + CO2 + NADH + H+ (R00214, EC 1.1.1.38). Catalysed by malate dehydrogenase (oxaloacetate-decarboxylating): mleA (BACAU_2178), ytsJ (BACAU_2644), ywkA (BACAU_2715), malS (BACAU_3455).
  Acetate => Acetyl-CoA. ATP + Acetate + CoA <=> AMP + Diphosphate + Acetyl-CoA (R00235, EC 6.2.1.1). Catalysed by acetyl-CoA synthetase: acsA1 (BACAU_2667), acsA3 (BACAU_2696).
  10-Formyltetrahydrofolate => 5,10-Methenyltetrahydrofolate. 5,10-Methenyltetrahydrofolate + H2O <=> 10-Formyltetrahydrofolate + H+ (R01655, EC 3.5.4.9). Catalysed by methylenetetrahydrofolate dehydrogenase (NADP+) / methenyltetrahydrofolate cyclohydrolase: folD (BACAU_2277).
  5,10-Methenyltetrahydrofolate => 5,10-Methylenetetrahydrofolate. 5,10-Methylenetetrahydrofolate + NADP+ <=> 5,10-Methenyltetrahydrofolate + NADPH (R01220, EC 1.5.1.5). Catalysed by methylenetetrahydrofolate dehydrogenase (NADP+) / methenyltetrahydrofolate cyclohydrolase: folD.
  3-Oxopropanoate => Acetyl-CoA. 3-Oxopropanoate + CoA + NAD+ <=> Acetyl-CoA + CO2 + NADH + H+ (R00705, EC 1.2.1.18, 1.2.1.27). Catalysed by malonate-semialdehyde dehydrogenase (acetylating) / methylmalonate-semialdehyde dehydrogenase: mmsA (BACAU_3692).
  3-Oxopropanoate => Acetyl-CoA. 3-Oxopropanoate + CoA + NADP+ <=> Acetyl-CoA + CO2 + NADPH + H+ (R00706, EC 1.2.1.18). Catalysed by malonate-semialdehyde dehydrogenase (acetylating) / methylmalonate-semialdehyde dehydrogenase: mmsA.
  Oxaloacetate => Phosphoenolpyruvate. ATP + Oxaloacetate <=> ADP + Phosphoenolpyruvate + CO2 (R00341, EC 4.1.1.49). Catalysed by phosphoenolpyruvate carboxykinase (ATP): pckA (BACAU_2770).
  D-Ribose 5-phosphate <=> 5-Phospho-alpha-D-ribose 1-diphosphate. ATP + D-Ribose 5-phosphate <=> AMP + 5-Phospho-alpha-D-ribose 1-diphosphate (R01049, EC 2.7.6.1). Catalysed by ribose-phosphate pyrophosphokinase: prs (BACAU_0052).
  Pyruvate => Acetyl-CoA. Pyruvate + CoA + NAD+ <=> Acetyl-CoA + CO2 + NADH + H+ (R00209, EC 1.2.1.104). Catalysed by pyruvate dehydrogenase E1 component subunit alpha: pdhA (BACAU_1416); pyruvate dehydrogenase E1 component subunit beta: pdhB (BACAU_1417); dihydrolipoyl dehydrogenase: acoL, pdhD, dld; pyruvate dehydrogenase E2 component (dihydrolipoyllysine-residue acetyltransferase): acoC (BACAU_0808), pdhC (BACAU_1418).
  (S)-3-Hydroxybutanoyl-CoA <=> Acetoacetyl-CoA. (S)-3-Hydroxybutanoyl-CoA + NADP+ <=> Acetoacetyl-CoA + NADPH + H+ (R01976, EC 1.1.1.157). Catalysed by 3-hydroxybutyryl-CoA dehydrogenase: mmgB (BACAU_2257).
  2-Oxoglutarate => Succinyl-CoA. 2-Oxoglutarate + CoA + NAD+ <=> Succinyl-CoA + CO2 + NADH + H+ (R08549, EC 1.2.1.105). Catalysed by 2-oxoglutarate dehydrogenase E1 component: sucA; dihydrolipoyl dehydrogenase: acoL, pdhD, dld; 2-oxoglutarate dehydrogenase E2 component (dihydrolipoamide succinyltransferase): odhB.
  alpha-D-Glucose 6-phosphate <=> beta-D-Fructose 6-phosphate (R02740, EC 5.3.1.9). Catalysed by glucose-6-phosphate isomerase: pgi.
  L-Serine => Ammonia + Pyruvate. L-Serine <=> Pyruvate + Ammonia (R00220, EC 4.3.1.17, 4.3.1.19). Catalysed by L-serine dehydratase: sdAB (BACAU_1539), sdaAA (BACAU_1540); threonine dehydratase: ilvA1 (BACAU_1997), ilvA2 (BACAU_1998).
  Formate => CO2. Formate + NAD+ <=> H+ + CO2 + NADH (R00519, EC 1.17.1.9). Catalysed by formate dehydrogenase major subunit: yjgC (BACAU_1178), yrhE (BACAU_2446).
  D-Gluconic acid => 6-Phospho-D-gluconate. ATP + D-Gluconic acid <=> ADP + 6-Phospho-D-gluconate (R01737, EC 2.7.1.12). Catalysed by gluconokinase: gntK (BACAU_3170).
  Formaldehyde => Formate. S-(Hydroxymethyl)glutathione + NAD+ <=> S-Formylglutathione + NADH + H+ (R06983, EC 1.1.1.284). Catalysed by S-(hydroxymethyl)glutathione dehydrogenase / alcohol dehydrogenase: adhB1 (BACAU_0296), adhB3 (BACAU_0505).
  Links beta-D-Glucose and D-Glucono-1,5-lactone. beta-D-Glucose + NAD+ <=> D-Glucono-1,5-lactone + NADH + H+ (R01520, EC 1.1.1.47). Catalysed by glucose 1-dehydrogenase: ycdF (BACAU_0250), gdh (BACAU_0354).
  Links beta-D-Glucose and D-Glucono-1,5-lactone. beta-D-Glucose + NADP+ <=> D-Glucono-1,5-lactone + NADPH + H+ (R01521, EC 1.1.1.47). Catalysed by glucose 1-dehydrogenase: ycdF, gdh.

Modules complete in this genome:
  Serine biosynthesis, glycerate-3P => serine (M00020)
  Cysteine biosynthesis, serine => cysteine (M00021)
  Formaldehyde assimilation, ribulose monophosphate pathway (M00345)
  Citrate cycle, first carbon oxidation, oxaloacetate => 2-oxoglutarate (M00010)
  Citrate cycle, second carbon oxidation, 2-oxoglutarate => oxaloacetate (M00011)
  Glycolysis, core module involving three-carbon compounds (M00002)
  Pentose phosphate pathway (Pentose phosphate cycle) (M00004)
  PRPP biosynthesis, ribose-5P => PRPP (M00005)
  Pentose phosphate pathway, oxidative phase, glucose-6P => ribulose-5P (M00006)
  Glycolysis (Embden-Meyerhof pathway), glucose => pyruvate (M00001)
  Pentose phosphate pathway, non-oxidative phase, fructose-6P => ribose-5P (M00007)
  Citrate cycle (TCA cycle, Krebs cycle) (M00009)
  Glycine cleavage system (M00621)
  Phosphate acetyltransferase-acetate kinase pathway, acetyl-CoA => acetate (M00579)
  Pyruvate oxidation, pyruvate => acetyl-CoA (M00307)
  Methylcitrate cycle (M00982)
